AGORA2 Escherichia coli 75: Sphingolipid metabolism
Organism: Escherichia coli 75
13 reactions and 7 genes.

- N-Acetyl-D-galactosaminyl-1,4-beta-N-acetylneuraminyl-2,3-alpha-D- galactosyl-1,4-beta-D-glucosylceramide + H2O <=> N-acetylneuraminate + GA2 in the cytosol. N-Acetyl-D-galactosaminyl-(N-acetylneuraminyl)-D-galactosyl-D-glucosylceramide Hydrolase, encoded by WP_000871482.1.
- beta-D-Galactosyl-1,4-beta-D-glucosylceramide + N-acetylneuraminate <=> alpha-N-acetylneuraminosyl-(2->3)-beta-D-galactosyl-(1->4)-beta-D-glucosylceramide(1-) + H2O in the cytosol. (N-Acetylneuraminyl)-D-galactosyl-D-glucosylceramide hydrolase, encoded by WP_000871482.1.
- beta-D-Galactosyl-1,4-beta-D-glucosylceramide + H2O <=> D-Galactose + D-glucosyl-N-acylsphingosine in the cytosol. beta-D-Galactosyl-1,4-beta-D-glucosylceramide galactohydrolase, encoded by EC75_RS03320.
- beta-D-Galactosyl-1,4-beta-D-glucosylceramide + H2O <=> beta D-Galactose + D-glucosyl-N-acylsphingosine in the cytosol. beta-D-Galactosyl-1,4-beta-D-glucosylceramide galactohydrolase, encoded by EC75_RS03320.
- ceramide 1-phosphate(2-) + H2O => N-acylsphingosine + phosphate in the cytosol. Phosphatidate Phosphatase (EC 3.1.3.4), encoded by WP_001447080.1.
- N-acylsphingosine + Phosphatidylcholine => diglyceride + sphingomyelin betaine in the cytosol. Sphingomyelin Synthase (Homo Sapiens), encoded by WP_000461657.1.
- H2O + sphingomyelin betaine => choline phosphate(1-) + N-acylsphingosine + H+ in the cytosol. Sphingomyelin Phosphodiesterase (EC 3.1.4.12), encoded by EC75_RS17635.
- Phosphodimethylethanolamine + S-Adenosyl-L-methionine <=> S-Adenosyl-L-homocysteine + choline phosphate(1-) in the cytosol. S-Adenosyl-L-Methionine:Phosphodimethylethanolamine N-Methyltransferase (EC 2.1.1.103), encoded by WP_000138997.1.
- N-methylethanolaminium phosphate(1-) + S-Adenosyl-L-methionine <=> Phosphodimethylethanolamine + S-Adenosyl-L-homocysteine + 2 H+ in the cytosol. S-Adenosyl-L-Methionine:Methylethanolamine Phosphate N-Methyltransferase (EC 2.1.1.103), encoded by WP_000138997.1.
- H2O + sphingosine 1-phosphate(1-) => phosphate + sphingosine(1+) in the cytosol. Phosphatidate Phosphatase (EC 3.1.3.4), encoded by WP_001447080.1.
- N-acetylneuraminosyl-D-galactosyl-N-acetyl-D-galactosaminyl-(N-acetylneuraminosyl)-D-galactosyl-D-glucosylceramide dianion + H2O => N-acetylneuraminate + ganglioside GM1 in the cytosol. Sialidase, Cytosol (Neu2), encoded by WP_000871482.1.
- H+ + Palmitoyl-CoA (n-C16:0CoA) + L-serine => (2S)-1-hydroxy-3-oxooctadecan-2-aminium + CO2 + CoA in the cytosol. Serine C-Palmitoyltransferase (EC 2.3.1.50), encoded by WP_000184811.1.
- H2O + (2S,3R)-2-azaniumyl-3-hydroxyoctadecyl phosphate => phosphate + sphinganine(1+) in the cytosol. 3-Sn-Phosphatidate Phosphohydrolase Sphingolipid Metabolism (EC 3.1.3.4), encoded by WP_001447080.1.

Genes: WP_000871482.1, EC75_RS03320, WP_001447080.1, EC75_RS17635, WP_000184811.1, WP_000461657.1, WP_000138997.1